Pathway: Nucleotide excision repair - Burkholderia ambifaria MC40-6
KEGG pathway bac03420
Organism: Burkholderia ambifaria MC40-6 (Prokaryotes > Bacteria > Betaproteobacteria > Burkholderia)
Genes are placed on KEGG's reference pathway by orthology. The organism may not use every step.
Class: Genetic Information Processing > Replication and repair

[Genes]
- BamMC406_1859: transcription-repair coupling factor [K03723; EC 5.6.2.4]
- BamMC406_2697: excinuclease ABC, A subunit [K03701]
- BamMC406_5945: excinuclease ABC, A subunit [K03701]
- BamMC406_2127: excinuclease ABC, B subunit [K03702]
- BamMC406_1023: excinuclease ABC, C subunit [K03703]
- BamMC406_1363: UvrD/REP helicase [K03657; EC 5.6.2.4]
- BamMC406_3769: DNA polymerase I [K02335; EC 2.7.7.7]
- BamMC406_1926: DNA ligase, NAD-dependent [K01972; EC 6.5.1.2]
- BamMC406_4268: helicase c2 [K10844; EC 5.6.2.3]
